Generated by homology with MetaCyc database (JunGeng/Microbiota-D3): methylaspartate cycle
Organism: Streptococcus thermophilus JIM 8232
3 reactions and 2 genes.

reaction | equation | compartment | EC | gene rule | PMID
CITSYN-RXN: citrate synthase | acetyl-CoA + oxaloacetate + H2O => citrate + coenzyme A + H+ | system | 2.3.3.16, 2.3.3.1 | WP_014621728.1 | -
ACONITATEDEHYDR-RXN: citrate hydro-lyase;citrate dehydratase;citrate hydro-lyase (cis-aconitate-forming);aconitase;aconitate hydratase;Cytoplasmic aconitate hydratase | citrate <=> cis-aconitate + H2O | system | - | WP_014621729.1 | -
ACONITATEHYDR-RXN: D-threo-isocitrate hydro-lyase (cis-aconitate-forming);aconitate hydratase;aconitase | cis-aconitate + H2O <=> D-threo-isocitrate | system | - | WP_014621729.1 | -